59842.0 (lanl/friendlyNets): Reactions with no subsystem (part 3 of 3)
Organism: Paenibacillus chondroitinus
353 reactions and 290 genes.

231. 14-methyl-3-oxo-pentadecanoyl-ACP:NADP+ oxidoreductase, EC 1.1.1.0
   14-methyl-3-oxo-pentadecanoyl-ACP + NADPH + H+ <-> 14-methyl-3-hydroxy-pentadecanoyl-ACP + NADP  (cytosol)
   Genes: WP_127457928.1 or WP_127450040.1

232. stearoyl-UDP-glucosyltransferase (monoglucosyl)
   1,2-Diacyl-sn-glycerol dioctadecanoyl + UDP-glucose <-> Monoglucosyl-1,2 distearoylglycerol + UDP  (cytosol)
   Genes: WP_127456878.1 or WP_127453609.1 or WP_127455514.1 or WP_164819529.1

233. stearoyl-UDP-glucosyltransferase (diglucosyl)
   UDP-glucose + Monoglucosyl-1,2 distearoylglycerol <-> Diglucosyl-1,2 distearoylglycerol + UDP  (cytosol)
   Genes: WP_127456878.1 or WP_127453609.1 or WP_127455514.1 or WP_164819529.1

234. stearoyl-lipoteichoic acid synthesis (n=24), linked, unsubstituted, EC 2.7.8.12
   24 CDPglycerol + Diglucosyl-1,2 distearoylglycerol -> 24 CMP + 24 H+ + Stearoyllipoteichoic acid (n=24), linked, unsubstituted  (cytosol)

235. stearoyl-lipoteichoic acid synthesis (n=24), linked, N-acetylglucosamine substituted, EC 2.7.8.-
   Stearoyllipoteichoic acid (n=24), linked, unsubstituted + 24 UDP-N-acetylglucosamine <-> Stearoyllipoteichoic acid (n=24), linked, N-acetyl-D-glucosamine + 24 UDP  (cytosol)
   Genes: WP_127455635.1 or WP_127453375.1

236. stearoyl-lipoteichoic acid synthesis (n=24), linked, glucose substituted, EC 2.4.1.52
   24 UDP-glucose + Stearoyllipoteichoic acid (n=24), linked, unsubstituted -> 24 UDP + Stearoyllipoteichoic acid (n=24), linked, glucose substituted  (cytosol)

237. polyphosphate kinase, EC 2.7.4.1
   ATP + Phosphate <-> ADP + PPi  (cytosol)
   Genes: WP_127457421.1

238. dTDP-6-deoxy-L-mannose:NADP+ 4-oxidoreductase, EC 1.1.1.133
   GDP-L-rhamnose + NADP <-> GDP-4-oxo-L-rhamnose + NADPH + H+  (cytosol)
   Genes: WP_127457261.1 or WP_127456585.1 or WP_127456609.1

239. 6-methyl-3-oxo-octanoyl-ACP:NADP+ oxidoreductase, EC 1.1.1.0
   6-methyl-3-oxo-octanoyl-ACP + NADPH + H+ <-> NADP + 6-methyl-3-hydroxy-octanoyl-ACP  (cytosol)
   Genes: WP_127457928.1 or WP_127450040.1

240. 6-methyl-3-hydroxy-octanoyl-ACP hydro-lyase, EC 4.2.1.0
   6-methyl-3-hydroxy-octanoyl-ACP <-> H2O + 6-methyl-trans-oct-2-enoyl-ACP  (cytosol)
   Genes: WP_127453383.1

241. 6-methyl-trans-oct-2-enoyl-ACP:NAD+ oxidoreductase (A-specific), EC 1.3.1.0
   6-methyl-trans-oct-2-enoyl-ACP + NADH + H+ -> 6-methyl-octanoyl-ACP + NAD  (cytosol)
   Genes: WP_127455090.1

242. N-Acetyl-D-glucosamine(anhydrous)N-Acetylmuramyl-tripeptide amidase
   N-Acetyl-D-glucosamine(anhydrous)N-Acetylmuramyl-tripeptide + H2O <-> L-alanine-D-glutamate-meso-2,6-diaminoheptanedioate + N-Acetyl-D-glucosamine(anhydrous)N-Acetylmuramic acid  (cytosol)
   Genes: WP_127457392.1 or WP_127453357.1 or WP_127455300.1 or WP_127451506.1 or WP_127457522.1 or WP_164819610.1 or WP_246069169.1

243. anhydrous-N-Acetylmuramyl-tripeptide amidase
   1,6-anhydrous-N-Acetylmuramyl-tripeptide + H2O <-> L-alanine-D-glutamate-meso-2,6-diaminoheptanedioate + 1,6-anhydrous-N-Acetylmuramate  (cytosol)
   Genes: WP_127457392.1 or WP_127453357.1 or WP_127455300.1 or WP_127451506.1 or WP_127457522.1 or WP_164819610.1 or WP_246069169.1

244. 1,6-anhydrous-N-Acetylmuramate kinase
   1,6-anhydrous-N-Acetylmuramate + H2O + ATP -> MurNAc 6-phosphate + ADP  (cytosol)
   Genes: WP_127457889.1

245. anhydrous-N-Acetylmuramyl-tetrapeptide amidase
   1,6-anhydrous-N-Acetylmuramyl-tetrapeptide + H2O <-> L-alanine-D-glutamate-meso-2,6-diaminoheptanedioate-D-alanine + 1,6-anhydrous-N-Acetylmuramate  (cytosol)
   Genes: WP_127457392.1 or WP_127453357.1 or WP_127455300.1 or WP_127451506.1 or WP_127457522.1 or WP_164819610.1 or WP_246069169.1

246. N-Acetyl-D-glucosamine(anhydrous)N-Acetylmuramyl-tetrapeptide amidase
   N-Acetyl-D-glucosamine(anhydrous)N-Acetylmuramyl-tetrapeptide + H2O <-> L-alanine-D-glutamate-meso-2,6-diaminoheptanedioate-D-alanine + N-Acetyl-D-glucosamine(anhydrous)N-Acetylmuramic acid  (cytosol)
   Genes: WP_127457392.1 or WP_127453357.1 or WP_127455300.1 or WP_127451506.1 or WP_127457522.1 or WP_164819610.1 or WP_246069169.1

247. 12-methyl-3-oxo-tetra-decanoyl-ACP:NADP+ oxidoreductase, EC 1.1.1.0
   12-methyl-3-oxo-tetra-decanoyl-ACP + NADPH + H+ <-> NADP + 12-methyl-3-hydroxy-tetra-decanoyl-ACP  (cytosol)
   Genes: WP_127457928.1 or WP_127450040.1

248. 12-methyl-3-hydroxy-tetra-decanoyl-ACP hydro-lyase, EC 4.2.1.0
   12-methyl-3-hydroxy-tetra-decanoyl-ACP <-> 12-methyl-trans-tetra-dec-2-enoyl-ACP + H2O  (cytosol)
   Genes: WP_127453383.1

249. 12-methyl-trans-tetra-dec-2-enoyl-ACP:NAD+ oxidoreductase (A-specific), EC 1.3.1.0
   NADH + H+ + 12-methyl-trans-tetra-dec-2-enoyl-ACP -> 12-methyl-tetra-decanoyl-ACP + NAD  (cytosol)
   Genes: WP_127455090.1

250. isohexadecanoyl-Diacylglycerol kinase, EC 2.7.1.107
   1,2-Diisohexadecanoyl-sn-glycerol + ATP -> ADP + 1,2-diisohexadecanoyl-sn-glycerol 3-phosphate  (cytosol)
   Genes: WP_127451867.1

251. isohexadecanoyl-phosphatidate cytidylyltransferase, EC 2.7.7.41
   1,2-diisohexadecanoyl-sn-glycerol 3-phosphate + CTP -> PPi + H+ + CDP-1,2-diisohexadecanoylglycerol  (cytosol)
   Genes: WP_127451016.1

252. Lysophospholipase L2 (2-acylglycerophosphoglycerol, n-C14:1), EC 3.1.1.5
   2-Acyl-sn-glycero-3-phosphoglycerol tetradec-7-enoyl + H2O -> H+ + Glycerophosphoglycerol + tetradecenoate  (cytosol)
   Genes: WP_164819754.1 or WP_127456520.1

253. iron (III) dicitrate transport via ABC system
   2 Citrate [extracellular space] + H2O [cytosol] + ATP [cytosol] + fe3 [extracellular space] -> 2 Citrate [cytosol] + ADP [cytosol] + Phosphate [cytosol] + H+ [cytosol] + fe3 [cytosol]
   Genes: WP_127450557.1

254. diacylglycerol kinase (n-C18:0), EC 2.7.1.107
   ATP + 1,2-Diacyl-sn-glycerol dioctadecanoyl -> ADP + 1,2-dioctadecanoyl-sn-glycerol 3-phosphate  (cytosol)
   Genes: WP_127451867.1

255. CDP-diacylglycerol synthetase (n-C18:0), EC 2.7.7.41
   1,2-dioctadecanoyl-sn-glycerol 3-phosphate + CTP -> CDP-1,2-dioctadecanoylglycerol + PPi + H+  (cytosol)
   Genes: WP_127451016.1

256. 14-methyl-3-oxo-hexa-decanoyl-ACP:NADP+ oxidoreductase, EC 1.1.1.0
   14-methyl-3-oxo-hexa-decanoyl-ACP + NADPH + H+ <-> 14-methyl-3-hydroxy-hexa-decanoyl-ACP + NADP  (cytosol)
   Genes: WP_127457928.1 or WP_127450040.1

257. FMNH2-dependent monooxygenase (butanesulfonate), EC 1.14.14.5
   butanesulfonate + O2 + FMNH2 -> Butanal + H2O + FMN + H+ + Sulfite  (cytosol)
   Genes: WP_127454883.1 or WP_127450013.1

258. 1-Deoxy-D-xylulose kinase, EC 2.7.1.-
   1-Deoxy-D-xylulose + ATP -> ADP + H+ + 1-deoxy-D-xylulose5-phosphate  (cytosol)
   Genes: WP_246069110.1

259. 11-methyl-3-oxo-dodecanoyl-ACP:NADP+ oxidoreductase, EC 1.1.1.0
   11-methyl-3-oxo-dodecanoyl-ACP + NADPH + H+ <-> 11-methyl-3-hydroxy-dodecanoyl-ACP + NADP  (cytosol)
   Genes: WP_127457928.1 or WP_127450040.1

260. 15-methyl-3-oxo-hexa-decanoyl-ACP:NADP+ oxidoreductase, EC 1.1.1.0
   15-methyl-3-oxo-hexa-decanoyl-ACP + NADPH + H+ <-> 15-methyl-3-hydroxy-hexa-decanoyl-ACP + NADP  (cytosol)
   Genes: WP_127457928.1 or WP_127450040.1

261. isoheptadecanoyl-UDP-glucosyltransferase (monoglucosyl)
   1,2-Diisoheptadecanoyl-sn-glycerol + UDP-glucose <-> Monoglucosyl-1,2 diisoheptadecanoylglycerol + UDP  (cytosol)
   Genes: WP_127456878.1 or WP_127453609.1 or WP_127455514.1 or WP_164819529.1

262. isoheptadecanoyl-UDP-glucosyltransferase (diglucosyl)
   UDP-glucose + Monoglucosyl-1,2 diisoheptadecanoylglycerol <-> Diglucosyl-1,2 diisoheptadecanoylglycerol + UDP  (cytosol)
   Genes: WP_127456878.1 or WP_127453609.1 or WP_127455514.1 or WP_164819529.1

263. 1-octadec-7-enoyl-sn-glycerol 3-phosphate O-acyltransferase (n-C18:1), EC 2.3.1.51
   Octadecenoyl-ACP + H+ + 1-octadec-11-enoyl-sn-glycerol 3-phosphate -> ACP + 1,2-dioctadec-11-enoyl-sn-glycerol 3-phosphate  (cytosol)
   Genes: WP_127451218.1

264. 11-methyl-trans-dodec-2-enoyl-ACP:NAD+ oxidoreductase (A-specific), EC 1.3.1.0
   11-methyl-trans-dodec-2-enoyl-ACP + NADH + H+ -> 11-methyl-dodecanoyl-ACP + NAD  (cytosol)
   Genes: WP_127455090.1

265. isoheptadecanoyl-Diacylglycerol kinase, EC 2.7.1.107
   ATP + 1,2-Diisoheptadecanoyl-sn-glycerol <-> 1,2-diisoheptadecanoyl-sn-glycerol 3-phosphate + ADP  (cytosol)
   Genes: WP_127451867.1

266. isoheptadecanoyl-phosphatidate cytidylyltransferase, EC 2.7.7.41
   CTP + 1,2-diisoheptadecanoyl-sn-glycerol 3-phosphate -> PPi + H+ + CDP-1,2-diisoheptadecanoylglycerol  (cytosol)
   Genes: WP_127451016.1

267. 3-hydroxyacyl-[acyl-carrier-protein] dehydratase (n-C18:0), EC 4.2.1.61
   R-3-Hydroxyoctadecanoyl-acyl-carrierprotein- <-> trans-octadec-2-enoyl-[acyl-carrier protein] + H2O  (cytosol)
   Genes: WP_127453383.1

268. enoyl-[acyl-carrier-protein] reductase (NADH) (n-C18:0), EC 1.3.1.9
   NADH + H+ + trans-octadec-2-enoyl-[acyl-carrier protein] <-> Octadecanoyl-ACP + NAD  (cytosol)
   Genes: WP_127455090.1

269. 3-Oxooctodecanoyl-ACP:malonyl-[acyl-carrier-protein] C-acyltransferase (decarboxylating), EC 2.3.1.0
   hexadecanoyl-acp + Malonyl-acyl-carrierprotein- -> CO2 + ACP + 3-Oxooctodecanoyl-ACP  (cytosol)
   Genes: WP_127456001.1 or WP_127458425.1

270. 3-Hydroxyoctodecanoyl-ACP:NADP+ oxidoreductase, EC 1.1.1.0
   3-Oxooctodecanoyl-ACP + NADPH + H+ <-> 3-Hydroxyoctodecanoyl-ACP + NADP  (cytosol)
   Genes: WP_164819836.1 or WP_127457928.1 or WP_127450040.1 or WP_127458424.1

271. trans-Octodec-2-enoyl-ACP hydro-lyase, EC 4.2.1.0
   3-Hydroxyoctodecanoyl-ACP <-> trans-Octodec-2-enoyl-ACP + H2O  (cytosol)
   Genes: WP_127453383.1

272. isopentadecanoyl-lipoteichoic acid synthesis (n=24), linked, N-acetylglucosamine substituted, EC 2.7.8.-
   Isopentadecanoyllipoteichoic acid (n=24), linked, unsubstituted + 24 UDP-N-acetylglucosamine <-> Isopentadecanoyllipoteichoic acid (n=24), linked, N-acetyl-D-glucosamine + 24 UDP  (cytosol)
   Genes: WP_127455635.1 or WP_127453375.1

273. anteisopentadecanoyl-Diacylglycerol kinase, EC 2.7.1.107
   ATP + 1,2-Dianteisopentadecanoyl-sn-glycerol <-> ADP + 1,2-dianteisopentadecanoyl-sn-glycerol 3-phosphate  (cytosol)
   Genes: WP_127451867.1

274. anteisopentadecanoyl-phosphatidate cytidylyltransferase, EC 2.7.7.41
   1,2-dianteisopentadecanoyl-sn-glycerol 3-phosphate + CTP -> PPi + H+ + CDP-1,2-dianteisopentadecanoylglycerol  (cytosol)
   Genes: WP_127451016.1

275. FMN-dependent monooxygenase (taurine), EC 1.14.14.5
   Taurine + O2 + FMNH2 -> H2O + FMN + H+ + Sulfite + Aminoacetaldehyde  (cytosol)
   Genes: WP_127454883.1 or WP_127450013.1

276. aldehyde dehydrogenase (aminoacetaldehyde, NAD)
   Aminoacetaldehyde + H2O + NAD -> NADH + Glycine + 2 H+  (cytosol)
   Genes: WP_127458618.1 or WP_127453984.1 or WP_127449089.1

277. 5'-nucleotidase (dIMP), EC 3.1.3.5
   dIMP + H2O -> Deoxyinosine + Phosphate  (cytosol)
   Genes: WP_127457427.1

278. 9-methyl-3-oxo-decanoyl-ACP:NADP+ oxidoreductase, EC 1.1.1.0
   9-methyl-3-oxo-decanoyl-ACP + NADPH + H+ <-> 9-methyl-3-hydroxy-decanoyl-ACP + NADP  (cytosol)
   Genes: WP_127457928.1 or WP_127450040.1

279. 9-methyl-3-hydroxy-decanoyl-ACP hydro-lyase, EC 4.2.1.0
   9-methyl-3-hydroxy-decanoyl-ACP <-> 9-methyl-trans-dec-2-enoyl-ACP + H2O  (cytosol)
   Genes: WP_127453383.1

280. 9-methyl-trans-dec-2-enoyl-ACP:NAD+ oxidoreductase (A-specific), EC 1.3.1.0
   NADH + H+ + 9-methyl-trans-dec-2-enoyl-ACP -> 9-methyl-decanoyl-ACP + NAD  (cytosol)
   Genes: WP_127455090.1

281. Lysophospholipase L2 (2-acylglycerophosphoethanolamine, n-C14:1), EC 3.1.1.5
   H2O + 2-Acyl-sn-glycero-3-phosphoethanolamine tetradec-7-enoyl -> H+ + Glycerophosphoethanolamine + tetradecenoate  (cytosol)
   Genes: WP_164819754.1 or WP_127456520.1

282. ATP:5-dehydro-2-deoxy-D-gluconate 6-phosphotransferase
   ATP + DKH -> ADP + H+ + DKHP  (cytosol)
   Genes: WP_127450230.1

283. 10-methyl-trans-dodec-2-enoyl-ACP:NAD+ oxidoreductase (A-specific), EC 1.3.1.0
   10-methyl-trans-dodec-2-enoyl-ACP + NADH + H+ -> 10-methyl-dodecanoyl-ACP + NAD  (cytosol)
   Genes: WP_127455090.1

284. FACOAL140(ISO), EC 6.2.1.3
   fa1 + ATP + CoA -> fa1coa + PPi + AMP  (cytosol)
   Genes: WP_127458200.1 or WP_127456509.1

285. FMNH2-dependent monooxygenase (ethanesulfonate)
   O2 + FMNH2 + ethanesulfonate -> H2O + FMN + H+ + Acetaldehyde + Sulfite  (cytosol)
   Genes: WP_127454883.1 or WP_127450013.1

286. PPTT, EC 2.5.1.-, 2.5.1.33
   Isopentenyldiphosphate + pendp -> PPi + H+ + all-trans-Hexaprenyl diphosphate  (cytosol)
   Genes: WP_127451372.1 or WP_127451378.1 or WP_127455575.1

287. trans-hexaprenyltranstransferase, EC 2.5.1.-, 2.5.1.30
   Isopentenyldiphosphate + all-trans-Hexaprenyl diphosphate -> all-trans-Heptaprenyl diphosphate + PPi + H+  (cytosol)
   Genes: (WP_127451372.1 and WP_127451378.1) or WP_127455575.1

288. 4-methyl-trans-pent-2-enoyl-ACP:NAD+ oxidoreductase (A-specific), EC 1.3.1.0
   4-methyl-trans-pent-2-enoyl-ACP + NADH + H+ -> 4-methyl-pentanoyl-ACP + NAD  (cytosol)
   Genes: WP_127455090.1

289. 12-methyl-trans-tridec-2-enoyl-ACP:NAD+ oxidoreductase (A-specific), EC 1.3.1.0
   12-methyl-trans-tridec-2-enoyl-ACP + NADH + H+ -> 12-methyl-tridecanoyl-ACP + NAD  (cytosol)
   Genes: WP_127455090.1

290. FACOAL170(ISO), EC 6.2.1.3
   fa11 + ATP + CoA -> fa11coa + PPi + AMP  (cytosol)
   Genes: WP_127458200.1 or WP_127456509.1

291. Lysophospholipase L1 (2-acylglycerophosphoethanolamine, n-C18:0) (periplasm), EC 3.1.1.5
   H2O + H+ + L-2-Lysophosphatidylethanolamine -> Glycerophosphoethanolamine + ocdca  (cytosol)
   Genes: WP_164819754.1 or WP_127456520.1

292. isohexadecanoyl-UDP-glucosyltransferase (monoglucosyl)
   UDP-glucose + 1,2-Diisohexadecanoyl-sn-glycerol <-> UDP + Monoglucosyl-1,2 diisohexadecanoylglycerol  (cytosol)
   Genes: WP_127456878.1 or WP_127453609.1 or WP_127455514.1 or WP_164819529.1

293. isohexadecanoyl-UDP-glucosyltransferase (diglucosyl)
   Monoglucosyl-1,2 diisohexadecanoylglycerol + UDP-glucose <-> Diglucosyl-1,2 diisohexadecanoylglycerol + UDP  (cytosol)
   Genes: WP_127456878.1 or WP_127453609.1 or WP_127455514.1 or WP_164819529.1

294. palmitoyl-UDP-glucosyltransferase (monoglucosyl)
   UDP-glucose + 1,2-Diacyl-sn-glycerol dihexadecanoyl <-> UDP + Monoglucosyl-1,2 dipalmitoylglycerol  (cytosol)
   Genes: WP_127456878.1 or WP_127453609.1 or WP_127455514.1 or WP_164819529.1

295. palmitoyl-UDP-glucosyltransferase (diglucosyl)
   Monoglucosyl-1,2 dipalmitoylglycerol + UDP-glucose <-> Diglucosyl-1,2 dipalmitoylglycerol + UDP  (cytosol)
   Genes: WP_127456878.1 or WP_127453609.1 or WP_127455514.1 or WP_164819529.1

296. 14-methyl-trans-hexa-dec-2-enoyl-ACP:NAD+ oxidoreductase (A-specific), EC 1.3.1.0
   14-methyl-trans-hexa-dec-2-enoyl-ACP + NADH + H+ -> 14-methyl-hexa-decanoyl-ACP + NAD  (cytosol)
   Genes: WP_127455090.1

297. FACOAL150(ISO), EC 6.2.1.3
   fa3 + ATP + CoA -> fa3coa + PPi + AMP  (cytosol)
   Genes: WP_127458200.1 or WP_127456509.1

298. 3-Hydroxy-2-methylpropanoate:NAD+ oxidoreductase, EC 1.1.1.31
   3-Hydroxyisobutyrate + NAD <-> 3-Oxo-2-methylpropanoate + NADH + H+  (cytosol)
   Genes: WP_127451462.1

299. Dihydrolipoamide:NAD+ oxidoreductase, EC 1.8.1.4
   NAD + Dihydrolipoamide <-> NADH + H+ + Lipoamide  (cytosol)
   Genes: WP_127455367.1 or WP_127456153.1 or WP_127458220.1

300. isohexadecanoyl-lipoteichoic acid synthesis (n=24), linked, N-acetylglucosamine substituted, EC 2.7.8.-
   Isohexadecanoyllipoteichoic acid (n=24), linked, unsubstituted + 24 UDP-N-acetylglucosamine <-> Isohexadecanoyllipoteichoic acid (n=24), linked, N-acetyl-D-glucosamine + 24 UDP  (cytosol)
   Genes: WP_127455635.1 or WP_127453375.1

301. Lysophospholipase L2 (2-acylglycerophosphotidate, n-C14:1), EC 3.1.1.5
   2-tetradec-7-enoyl-sn-glycerol 3-phosphate + H2O -> 2 H+ + Glycerol-3-phosphate + tetradecenoate  (cytosol)
   Genes: WP_164819754.1 or WP_127456520.1

302. murein D,D-endopeptidase (murein4px4px4p) (periplasm)
   three disacharide linked murein units (tetrapeptide crosslinked tetrapeptide (A2pm->D-ala) & tetrapeptide corsslinked tetrapeptide (A2pm->D-ala)) (middle of chain) + H2O <-> three disacharide linked murein units (tetrapeptide crosslinked tetrapeptide (A2pm->D-ala), one uncrosslinked tetrapaptide) (middle of chain)  (cytosol)
   Genes: WP_127456764.1 or WP_127453480.1 or WP_127454193.1 or WP_127451184.1 or WP_127458237.1

303. diacylglycerol kinase (n-C12:0), EC 2.7.1.107
   1,2-Diacyl-sn-glycerol didodecanoyl + ATP -> ADP + 1,2-didodecanoyl-sn-glycerol 3-phosphate  (cytosol)
   Genes: WP_127451867.1

304. CDP-diacylglycerol synthetase (n-C12:0), EC 2.7.7.41
   1,2-didodecanoyl-sn-glycerol 3-phosphate + CTP -> CDP-1,2-didodecanoylglycerol + PPi + H+  (cytosol)
   Genes: WP_127451016.1

305. FMNH2-dependent monooxygenase, EC 1.14.14.5
   O2 + FMNH2 + Isethionate -> H2O + FMN + H+ + Sulfite + Glycolaldehyde  (cytosol)
   Genes: WP_127454883.1 or WP_127450013.1

306. GLYCOLALD-DEHYDROG-RXN
   NAD + Glycolaldehyde -> NADH + Glycolate  (cytosol)

307. 4-methyl-trans-hex-2-enoyl-ACP:NAD+ oxidoreductase (A-specific), EC 1.3.1.0
   4-methyl-trans-hex-2-enoyl-ACP + NADH + H+ -> 4-methyl-hexanoyl-ACP + NAD  (cytosol)
   Genes: WP_127455090.1

308. heptosyltransferase IV (LPS core synthesis)
   ADP-L-glycero-D-manno-heptose + glucosyl-glucosyl-galactosyl-glucosyl-inner core oligosaccharide lipid A <-> core oligosaccharide lipid A + ADP  (cytosol)
   Genes: WP_164819710.1 or WP_246069228.1

309. 6-methyl-3-oxo-heptanoyl-ACP:NADP+ oxidoreductase, EC 1.1.1.0
   6-methyl-3-oxo-heptanoyl-ACP + NADPH + H+ <-> 6-methyl-3-hydroxy-heptanoyl-ACP + NADP  (cytosol)
   Genes: WP_127457928.1 or WP_127450040.1

310. 8-methyl-trans-non-2-enoyl-ACP:NAD+ oxidoreductase (A-specific), EC 1.3.1.0
   8-methyl-trans-non-2-enoyl-ACP + NADH + H+ -> 8-methyl-nonanoyl-ACP + NAD  (cytosol)
   Genes: WP_127455090.1

311. Undecaprenyl-diphospho-N-acetylmuramoyl-(N-acetylglucosamine)-, EC 6.3.1.2
   ATP + NH3 + Undecaprenyl-diphospho-N-acetylmuramoyl--N-acetylglucosamine-L-ala-D-glu-meso-2-6-diaminopimeloyl-D-ala-D-ala -> Undecaprenyl-diphospho-N-acetylmuramoyl-(N-acetylglucosamine)-L-alanyl-D-glutaminyl-meso-2,6-diaminopimeloyl-D-alanyl-D-alanine + ADP + Phosphate + H+  (cytosol)
   Genes: WP_127457793.1 or WP_246068984.1

312. isopentadecanoyl-UDP-glucosyltransferase (monoglucosyl)
   UDP-glucose + 1,2-Diisopentadecanoyl-sn-glycerol <-> UDP + Monoglucosyl-1,2 diisopentadecanoylglycerol  (cytosol)
   Genes: WP_127456878.1 or WP_127453609.1 or WP_127455514.1 or WP_164819529.1

313. isopentadecanoyl-UDP-glucosyltransferase (diglucosyl)
   Monoglucosyl-1,2 diisopentadecanoylglycerol + UDP-glucose <-> Diglucosyl-1,2 diisopentadecanoylglycerol + UDP  (cytosol)
   Genes: WP_127456878.1 or WP_127453609.1 or WP_127455514.1 or WP_164819529.1

314. 3-hydroxyacyl-[acyl-carrier-protein] dehydratase (n-C14:1), EC 4.2.1.61
   (R)-3-hydroxy-cis-myristol-7-eoyl-[acyl-carrier protein] <-> trans-3-cis-7-myristoleoyl-[acyl-carrier protein] + H2O  (cytosol)
   Genes: WP_127453383.1

315. 8-methyl-3-oxo-decanoyl-ACP:NADP+ oxidoreductase, EC 1.1.1.0
   8-methyl-3-oxo-decanoyl-ACP + NADPH + H+ <-> 8-methyl-3-hydroxy-decanoyl-ACP + NADP  (cytosol)
   Genes: WP_127457928.1 or WP_127450040.1

316. Acetamide amidohydrolase, EC 3.5.1.4
   Acetamide + H2O -> NH3 + Acetate  (cytosol)
   Genes: WP_246068978.1

317. 4-methyl-3-oxo-hexanoyl-ACP:NADP+ oxidoreductase, EC 1.1.1.0
   4-methyl-3-oxo-hexanoyl-ACP + NADPH + H+ <-> 4-methyl-3-hydroxy-hexanoyl-ACP + NADP  (cytosol)
   Genes: WP_127457928.1 or WP_127450040.1

318. myristoyl-UDP-glucosyltransferase (monoglucosyl)
   1,2-Diacyl-sn-glycerol ditetradecanoyl + UDP-glucose <-> UDP + Monoglucosyl-1,2 dimyristoylglycerol  (cytosol)
   Genes: WP_127456878.1 or WP_127453609.1 or WP_127455514.1 or WP_164819529.1

319. myristoyl-UDP-glucosyltransferase (diglucosyl)
   Monoglucosyl-1,2 dimyristoylglycerol + UDP-glucose <-> Diglucosyl-1,2 dimyristoylglycerol + UDP  (cytosol)
   Genes: WP_127456878.1 or WP_127453609.1 or WP_127455514.1 or WP_164819529.1

320. myristoyl-lipoteichoic acid synthesis (n=24), linked, N-acetylglucosamine substituted, EC 2.7.8.-
   Myristoyllipoteichoic acid (n=24), linked, unsubstituted + 24 UDP-N-acetylglucosamine <-> Myristoyllipoteichoic acid (n=24), linked, N-acetyl-D-glucosamine + 24 UDP  (cytosol)
   Genes: WP_127455635.1 or WP_127453375.1

321. Cystathionine L-homocysteine-lyase (deaminating), EC 4.4.1.8
   H2O + Cystathionine -> NH3 + Pyruvate + Homocysteine  (cytosol)
   Genes: WP_127457777.1 or WP_127454174.1

322. 4-amino-2-methyl-5-phosphomethylpyrimidine synthetase
   H2O + NAD + AIR <-> NADH + 2 Formate + 4 H+ + 4-Amino-5-phosphomethyl-2-methylpyrimidine  (cytosol)
   Genes: WP_164819560.1

323. isotetradecanoyl-Diacylglycerol kinase, EC 2.7.1.107
   ATP + 1,2-Diisotetradecanoyl-sn-glycerol <-> ADP + 1,2-diisotetradecanoyl-sn-glycerol 3-phosphate  (cytosol)
   Genes: WP_127451867.1

324. isotetradecanoyl-phosphatidate cytidylyltransferase, EC 2.7.7.41
   1,2-diisotetradecanoyl-sn-glycerol 3-phosphate + CTP -> PPi + H+ + CDP-1,2-diisotetradecanoylglycerol  (cytosol)
   Genes: WP_127451016.1

325. 10-methyl-3-oxo-dodecanoyl-ACP:NADP+ oxidoreductase, EC 1.1.1.0
   10-methyl-3-oxo-dodecanoyl-ACP + NADPH + H+ <-> 10-methyl-3-hydroxy-dodecanoyl-ACP + NADP  (cytosol)
   Genes: WP_127457928.1 or WP_127450040.1

326. 12-methyl-3-oxo-tridecanoyl-ACP:NADP+ oxidoreductase, EC 1.1.1.0
   12-methyl-3-oxo-tridecanoyl-ACP + NADPH + H+ <-> 12-methyl-3-hydroxy-tridecanoyl-ACP + NADP  (cytosol)
   Genes: WP_127457928.1 or WP_127450040.1

327. isotetradecanoyl-lipoteichoic acid synthesis (n=24), linked, N-acetylglucosamine substituted, EC 2.7.8.-
   Isotetradecanoyllipoteichoic acid (n=24), linked, unsubstituted + 24 UDP-N-acetylglucosamine <-> Isotetradecanoyllipoteichoic acid (n=24), linked, N-acetyl-D-glucosamine + 24 UDP  (cytosol)
   Genes: WP_127455635.1 or WP_127453375.1

328. polyphosphate kinase, EC 2.7.4.1
   ATP + PPi + H+ <-> ADP + Triphosphate  (cytosol)
   Genes: WP_127457421.1

329. adenylate kinase (Inorganic triphosphate)
   AMP + Triphosphate <-> ADP + PPi  (cytosol)
   Genes: WP_127457530.1

330. rxn42230_c0, EC 2.5.1.17
   Reduced-Flavoproteins + 2 Cbi(II) + 2 ATP <-> Oxidized-Flavoproteins + 3 H+ + 2 Triphosphate + 2 Adenosyl cobinamide  (cytosol)
   Genes: WP_127457300.1

331. 5-methyl-trans-hex-2-enoyl-ACP:NAD+ oxidoreductase (A-specific), EC 1.3.1.0
   5-methyl-trans-hex-2-enoyl-ACP + NADH + H+ -> 5-methyl-hexanoyl-ACP + NAD  (cytosol)
   Genes: WP_127455090.1

332. Nucleoside triphosphate pyrophosphorylase (dttp), EC 3.6.1.-
   H2O + TTP -> PPi + 2 H+ + dTMP  (cytosol)
   Genes: WP_127457142.1

333. diacylglycerol kinase (n-C14:0), EC 2.7.1.107
   ATP + 1,2-Diacyl-sn-glycerol ditetradecanoyl -> ADP + 1,2-ditetradecanoyl-sn-glycerol 3-phosphate  (cytosol)
   Genes: WP_127451867.1

334. (S)-2-Aceto-2-hydroxybutanoate pyruvate-lyase (carboxylating), EC 2.2.1.6
   2-Oxobutyrate + 2-Hydroxyethyl-ThPP <-> TPP + 2-Aceto-2-hydroxybutanoate  (cytosol)
   Genes: (WP_127450916.1 or WP_127455556.1) and (WP_164819444.1 or WP_127455523.1)

335. 4-(phosphonooxy)threonine:NAD oxidoreductase, EC 1.1.1.262
   NAD + 4-(Phosphonooxy)-threonine -> 3-Amino-2-oxopropyl phosphate + NADH + CO2  (cytosol)
   Genes: WP_174806827.1

336. diacylglycerol kinase (n-C16:1), EC 2.7.1.107
   1,2-Diacyl-sn-glycerol dihexadec-9-enoyl + ATP -> ADP + 1,2-dihexadec-9-enoyl-sn-glycerol 3-phosphate  (cytosol)
   Genes: WP_127451867.1

337. CDP-diacylglycerol synthetase (n-C16:1), EC 2.7.7.41
   1,2-dihexadec-9-enoyl-sn-glycerol 3-phosphate + CTP -> PPi + H+ + CDP-1,2-dihexadec-9-enoylglycerol  (cytosol)
   Genes: WP_127451016.1

338. rxn04132
   H2O + 5-Hydroxyisourate -> CO2 + H+ + (R)-Allantoin  (cytosol)

339. rxn04133
   H2O + 5-Hydroxyisourate -> CO2 + H+ + Allantoin  (cytosol)

340. Allantoin amidohydrolase, EC 3.5.2.5
   Allantoin + H2O <-> Allantoate  (cytosol)
   Genes: WP_127455669.1

341. enterobactin Fe(III) binding (spontaneous)
   Enterobactin + fe3 -> Fe-enterochlin  (extracellular space)

342. O-Succinylbenzoyl-CoA 1,4-dihydroxy-2-naphthoate-lyase, EC 4.1.3.36
   Succinylbenzoyl-CoA -> CoA + 1-4-Dihydroxy-2-naphthoate  (cytosol)

343. TECA4S
   30 UDP-N-acetyl-D-galactosamine + H2O + 30 UDP-glucose -> 30 UDP + 30 H+ + 30 UMP + tcam  (cytosol)

344. Adenosine 3',5'-bisphosphate 3'-phosphohydrolase, EC 3.1.3.7
   H2O + Adenosine 3-5-bisphosphate -> Phosphate + AMP  (cytosol)

345. CDP-glycerol:poly(glycerophosphate) glycerophosphotransferase, EC 2.7.8.12
   45 CDPglycerol + N-Acetyl-beta-D-mannosaminyl-1,4-N-acetyl-D- glucosaminyldiphosphoundecaprenol -> 45 CMP + 45 H+ + Prenol-45n teichoic acid  (cytosol)

346. Poly(glycerol-phosphate) alpha-glucosyltransferase, EC 2.4.1.52
   45 UDP-glucose + Prenol-45n teichoic acid -> 45 UDP + Prenol-45n teichoic acid-glucose substituted  (cytosol)

347. riboflavin synthase alpha chain
   5-Amino-6--5-phosphoribitylaminouracil + 4--1-D-Ribitylamino-5-aminouracil -> Phosphate + 2 6-7-Dimethyl-8--1-D-ribityllumazine  (cytosol)

348. 3-oxoacyl-[acyl-carrier-protein] reductase
   NADPH + H+ + 3-oxododecanoyl-acp -> NADP + 3-hydroxydodecanoyl-acp  (cytosol)

349. 3-hydroxyacyl-[acyl-carrier-protein] dehydrase
   3-hydroxydodecanoyl-acp -> H2O + (2E)-Dodecenoyl-[acp]  (cytosol)

350. CYSTATHIONASE-RXN
   H2O + (2R)-2-azaniumyl-4-{[(2R)-2-azaniumyl-2-carboxylatoethyl]sulfanyl}butanoate -> L-Cysteine + L-Homoserine  (cytosol)

351. RXN-7678
   NADP + Chlorophyll b -> NADPH + O2 + 7(1)-Hydroxychlorophyll a  (cytosol)

352. biotin-carboxyl-carrier-protein:carbon-dioxide ligase (ADP-forming), EC 6.3.4.14
   H2CO3 + Holo-[carboxylase] + ATP -> Carboxybiotin-carboxyl-carrier protein + ADP + Phosphate + H+  (cytosol)
   Genes: WP_127449643.1 and WP_127451439.1 and WP_127449645.1

353. Acetyl-CoA:carbon-dioxide ligase (ADP-forming), EC 6.4.1.2
   Acetyl-CoA + Carboxybiotin-carboxyl-carrier protein -> Malonyl-CoA + Holo-[carboxylase]  (cytosol)
   Genes: WP_127457416.1 and WP_127457415.1